YL2 (AGStecher/OMM12-Resource): octanoyl-[acyl-carrier protein] biosynthesis (mitochondria, yeast)
Organism: Bifidobacterium animalis
22 reactions and 1 gene.

1. (3R)-3-Hydroxybutanoyl-[acyl-carrier-protein] hydro-lyase, EC 2.3.1.86
   D-3-Hydroxyhexanoyl-[acp] ⇌ H2O + (2E)-Hexenoyl-[acp]  (cytosol)
   Genes: QQQ90614_1

2. Hexanoyl-[acyl-carrier protein]:oxoacyl- and enoyl-reducing and thioester-hydrolysing), EC 2.3.1.86, 2.3.1.85
   H+ + NADPH + (2E)-Hexenoyl-[acp] → NADP + Hexanoyl-ACP  (cytosol)
   Genes: QQQ90614_1

3. hexanoyl-[acyl-carrier protein]:malonyl-[acyl-carrier-protein] C-acyltransferase (decarboxylating), EC 2.3.1.86
   H+ + Hexanoyl-ACP + Malonyl-acyl-carrierprotein- → CO2 + 3-oxooctanoyl-acp + ACP  (cytosol)
   Genes: QQQ90614_1

4. (3R)-3-Hydroxyoctanoyl-[acyl-carrier-protein]:NADP+ oxidoreductase, EC 2.3.1.86
   NADP + (R)-3-Hydroxyoctanoyl-[acyl-carrier protein] ⇌ H+ + NADPH + 3-oxooctanoyl-acp  (cytosol)
   Genes: QQQ90614_1

5. (3R)-3-Hydroxypalmitoyl-[acyl-carrier-protein] hydro-lyase, EC 2.3.1.86
   R-3-hydroxypalmitoyl-acyl-carrierprotein- ⇌ H2O + (2E)-Hexadecenoyl-[acp]  (cytosol)
   Genes: QQQ90614_1

6. (3R)-3-Hydroxybutanoyl-[acyl-carrier-protein] hydro-lyase, EC 2.3.1.86
   (R)-3-Hydroxyoctanoyl-[acyl-carrier protein] → H2O + (2E)-Octenoyl-[acp]  (cytosol)
   Genes: QQQ90614_1

7. Octanoyl-[acyl-carrier protein]:malonyl-CoA C-acyltransferase(decarboxylating, oxoacyl- and enoyl-reducing and thioester-hydrolysing), EC 2.3.1.86, 2.3.1.85
   H+ + NADPH + (2E)-Octenoyl-[acp] → NADP + Octanoyl-ACP  (cytosol)
   Genes: QQQ90614_1

8. Octanoyl-[acyl-carrier protein]:malonyl-[acyl-carrier-protein] C-acyltransferase (decarboxylating), EC 2.3.1.86
   H+ + Octanoyl-ACP + Malonyl-acyl-carrierprotein- → CO2 + 3-oxodecanoyl-acp + ACP  (cytosol)
   Genes: QQQ90614_1

9. (3R)-3-Hydroxydecanoyl-[acyl-carrier-protein]:NADP+ oxidoreductase, EC 2.3.1.86
   H+ + NADPH + 3-oxodecanoyl-acp → NADP + (R)-3-Hydroxydecanoyl-[acyl-carrier protein]  (cytosol)
   Genes: QQQ90614_1

10. (3R)-3-Hydroxybutanoyl-[acyl-carrier-protein] hydro-lyase, EC 2.3.1.86
   (R)-3-Hydroxydecanoyl-[acyl-carrier protein] ⇌ H2O + (2E)-Decenoyl-[acp]  (cytosol)
   Genes: QQQ90614_1

11. (3R)-3-Hydroxypalmitoyl-[acyl-carrier-protein] hydro-lyase, EC 2.3.1.86
   HMA ⇌ H2O + (2E)-Tetradecenoyl-[acp]  (cytosol)
   Genes: QQQ90614_1

12. (3R)-3-Hydroxypalmitoyl-[acyl-carrier-protein]:NADP+ oxidoreductase, EC 2.3.1.86
   NADP + R-3-hydroxypalmitoyl-acyl-carrierprotein- ⇌ H+ + NADPH + 3-oxohexadecanoyl-acp  (cytosol)
   Genes: QQQ90614_1

13. (3R)-3-Hydroxyhexanoyl-[acyl-carrier-protein]:NADP+ oxidoreductase, EC 2.3.1.86
   NADP + D-3-Hydroxyhexanoyl-[acp] ⇌ H+ + NADPH + 3-Oxohexanoyl-[acp]  (cytosol)
   Genes: QQQ90614_1

14. (3R)-3-Hydroxybutanoyl-[acyl-carrier protein]:NADP+ oxidoreductase, EC 2.3.1.86
   NADP + (R)-3-Hydroxybutanoyl-[acyl-carrier protein] ⇌ H+ + NADPH + Acetoacetyl-ACP  (cytosol)
   Genes: QQQ90614_1

15. (3R)-3-Hydroxydodecanoyl-[acyl-carrier-protein]:NADP+ oxidoreductase, EC 2.3.1.86
   NADP + D-3-Hydroxydodecanoyl-[acp] ⇌ H+ + NADPH + 3-oxododecanoyl-acp  (cytosol)
   Genes: QQQ90614_1

16. (3R)-3-Hydroxytetradecanoyl-[acyl-carrier-protein]:NADP+ oxidoreductase, EC 2.3.1.86
   NADP + HMA ⇌ H+ + NADPH + 3-oxotetradecanoyl-acp  (cytosol)
   Genes: QQQ90614_1

17. Tetradecanoyl-[acyl-carrier protein]:malonyl-[acyl-carrier-protein] C-acyltransferase (decarboxylating), EC 2.3.1.86
   H+ + Myristoyl-ACP + Malonyl-acyl-carrierprotein- → CO2 + 3-oxohexadecanoyl-acp + ACP  (cytosol)
   Genes: QQQ90614_1

18. butyryl-[acyl-carrier protein]:malonyl-[acyl-carrier-protein] C-acyltransferase (decarboxylating), EC 2.3.1.86
   H+ + Butyryl-ACP + Malonyl-acyl-carrierprotein- → CO2 + 3-Oxohexanoyl-[acp] + ACP  (cytosol)
   Genes: QQQ90614_1

19. Acyl-[acyl-carrier-protein]:malonyl-[acyl-carrier-protein] C-acyltransferase (decarboxylating), EC 2.3.1.86
   H+ + Malonyl-acyl-carrierprotein- + Acetyl-ACP → CO2 + Acetoacetyl-ACP + ACP  (cytosol)
   Genes: QQQ90614_1

20. Decanoyl-[acyl-carrier protein]:malonyl-[acyl-carrier-protein] C-acyltransferase (decarboxylating), EC 2.3.1.86
   H+ + Decanoyl-ACP + Malonyl-acyl-carrierprotein- → CO2 + 3-oxododecanoyl-acp + ACP  (cytosol)
   Genes: QQQ90614_1

21. Dodecanoyl-[acyl-carrier protein]: malonyl-CoA C-acyltransferase(decarboxylating, oxoacyl- and enoyl-reducing and thioester-hydrolysing), EC 2.3.1.86, 2.3.1.85
   H+ + NADPH + (2E)-Dodecenoyl-[acp] → NADP + Dodecanoyl-ACP  (cytosol)
   Genes: QQQ90614_1

22. dodecanoyl-[acyl-carrier-protein]:malonyl-[acyl-carrier-protein] C-acyltransferase (decarboxylating), EC 2.3.1.86
   H+ + Dodecanoyl-ACP + Malonyl-acyl-carrierprotein- → CO2 + 3-oxotetradecanoyl-acp + ACP  (cytosol)
   Genes: QQQ90614_1